One subsystem of SRR9220106.asm1 (Gibbons-Lab/2021_microbiome_course_data), a genome-scale metabolic model of an organism or community that the file does not name: 6 reactions and 3 genes.
The model file names no subsystems; reactions are grouped by the subsystem or pathway that their identifiers have in BiGG, VMH, KEGG or MetaCyc, so a group may be only a fragment of its pathway.

1. Arsenite transporter via proton antiport  periplasm
   Arsenite [cytosol] + H+ [periplasm] → Arsenite [periplasm] + H+ [cytosol]
   Genes: k141_247_19

2. Cadmium  Cd2  transport out via proton antiport  cytosolexternal
   Cadmium [cytosol] + H+ [periplasm] → Cadmium [extracellular space] + H+ [cytosol]
   Genes: k141_497_41

3. Cadmium  Cd2  transport out via proton antiport  periplasmexternal
   Cadmium [periplasm] + H+ [periplasm] → Cadmium [extracellular space] + H+ [cytosol]
   Genes: k141_497_41

4. Copper  Cu2  transport out via proton antiport  periplasm
   Copper [cytosol] + H+ [periplasm] + Potassium [periplasm] → Copper [periplasm] + H+ [cytosol] + Potassium [cytosol]
   Genes: k141_590_694

5. Zinc  Zn2  transport out via proton antiport  cytosolexternal
   H+ [periplasm] + Zinc [cytosol] → H+ [cytosol] + Zinc [extracellular space]
   Genes: k141_497_41

6. Zinc  Zn2  transport out via proton antiport  periplasmexternal
   H+ [periplasm] + Zinc [periplasm] → H+ [cytosol] + Zinc [extracellular space]
   Genes: k141_497_41

Genes: k141_247_19, k141_497_41, k141_590_694

Subsystem: Heavy Metal Tolerance